lane122s000600_bin.1.s (franciscozorrilla/soil_auxo): Methionine Metabolism
Organism: an organism or community that the file does not name
18 reactions and 16 genes.
The model file names no subsystems; reactions are grouped by the subsystem or pathway that their identifiers have in BiGG, VMH, KEGG or MetaCyc, so a group may be only a fragment of its pathway.

- S-Adenosyl-L-homocysteine + H2O => Adenine + S-Ribosyl-L-homocysteine in the cytosol. S-adenosylhomocysteine nucleosidase (EC 3.2.2.9), encoded by NODE_12_length_109609_cov_5_806029_55 or NODE_1_length_662519_cov_5_597737_513 or NODE_3_length_419379_cov_5_791608_385.
- S-Ribosyl-L-homocysteine => 4,5-dihydroxy-2,3-pentanedione + L-Homocysteine in the cytosol. S-ribosylhomocysteine cleavage enzyme (EC 4.4.1.21), encoded by NODE_17_length_53753_cov_6_069044_2.
- 4,5-dihydroxy-2,3-pentanedione => (2R,4S)-2-methyl-2,4-dihydroxydihydrofuran-3-one in the cytosol. 4,5-dihydroxy-2,3-pentanedione cyclization (spontaneous), spontaneous (no gene).
- H2O + (2R,4S)-2-methyl-2,4-dihydroxydihydrofuran-3-one => (2R,4S)-2-methyl-2,3,3,4-tetrahydroxytetrahydrofuran in the cytosol. (2R,4S)-2-methyl-2,3,3,4-tetrahydroxytetrahydrofuran synthesis (spontaneous), spontaneous (no gene).
- S-Adenosyl-L-homocysteine + H2O <=> Adenosine + L-Homocysteine in the cytosol. Adenosylhomocysteinase (EC 3.3.1.1), no gene assigned.
- 5-Methyltetrahydrofolate + L-Homocysteine => H+ + L-Methionine + 5,6,7,8-Tetrahydrofolate in the cytosol. Methionine synthase (EC 2.1.1.13), encoded by NODE_2_length_619925_cov_5_787553_361.
- ATP + H2O + L-Methionine => S-Adenosyl-L-methionine + Phosphate + Diphosphate in the cytosol. Methionine adenosyltransferase (EC 2.5.1.6), encoded by NODE_7_length_243165_cov_5_580210_119.
- H2O + L-Methionine => 2-Oxobutanoate + Methanethiol + Ammonium in the cytosol. Methionine g lyase (EC 4.4.1.11), encoded by NODE_3_length_419379_cov_5_791608_31.
- O Acetyl L homoserine + Methanethiol => Acetate + H+ + L-Methionine in the cytosol. O acetylhomoserine  thiol  lyase (EC 2.5.1.49), no gene assigned.
- Hydrogen peroxide + L-Methionine => H2O + L-Methionine Sulfoxide in the cytosol. Methionine oxidation (spontaneous), spontaneous (no gene).
- L-Methionine Sulfoxide + Reduced thioredoxin => H2O + L-Methionine + Oxidized thioredoxin in the cytosol. L-methionine-S-oxide reductase (EC 1.8.4.13, 1.8.4.14), encoded by NODE_12_length_109609_cov_5_806029_91 or NODE_7_length_243165_cov_5_580210_198 or NODE_9_length_228780_cov_5_834996_45.
- Hydrogen peroxide + L-Methionine => H2O + L-methionine-R-sulfoxide in the cytosol. Methionine oxidation 2 (spontaneous), spontaneous (no gene).
- L-methionine-R-sulfoxide + Reduced thioredoxin => H2O + L-Methionine + Oxidized thioredoxin in the cytosol. L-methionine-R-sulfoxide reductase (EC 1.8.4.14), encoded by NODE_12_length_109609_cov_5_806029_91 or NODE_9_length_228780_cov_5_834996_45 or (NODE_12_length_109609_cov_5_806029_91 and NODE_1_length_662519_cov_5_597737_295) or (NODE_1_length_662519_cov_5_597737_295 and NODE_9_length_228780_cov_5_834996_45).
- Acetyl-CoA + L-Homoserine => O Acetyl L homoserine + CoA in the cytosol. Homoserine O trans acetylase (EC 2.3.1.31), encoded by NODE_6_length_290762_cov_5_983243_238.
- L-Homoserine + Succinyl-CoA => CoA + O-Succinyl-L-homoserine in the cytosol. Homoserine O-succinyltransferase (EC 2.3.1.46), encoded by NODE_2_length_619925_cov_5_787553_359.
- L-Cysteine + O-Succinyl-L-homoserine => L-Cystathionine + H+ + Succinate in the cytosol. O-succinylhomoserine lyase (L-cysteine) (EC 2.5.1.48), encoded by NODE_4_length_334280_cov_5_907137_278.
- L-Cystathionine + H2O => 2-Oxobutanoate + L-Cysteine + Ammonium in the cytosol. Cystathionine g lyase (EC 4.4.1.1), encoded by NODE_4_length_334280_cov_5_907137_163.
- L-Cystathionine + H2O => L-Homocysteine + Ammonium + Pyruvate in the cytosol. Cystathionine b-lyase (EC 4.4.1.8), encoded by NODE_16_length_58134_cov_5_928381_48.

Genes: NODE_12_length_109609_cov_5_806029_55, NODE_1_length_662519_cov_5_597737_513, NODE_3_length_419379_cov_5_791608_385, NODE_4_length_334280_cov_5_907137_163, NODE_16_length_58134_cov_5_928381_48, NODE_6_length_290762_cov_5_983243_238, NODE_2_length_619925_cov_5_787553_359, NODE_7_length_243165_cov_5_580210_119, NODE_3_length_419379_cov_5_791608_31, NODE_2_length_619925_cov_5_787553_361, NODE_12_length_109609_cov_5_806029_91, NODE_7_length_243165_cov_5_580210_198, NODE_9_length_228780_cov_5_834996_45, NODE_1_length_662519_cov_5_597737_295, NODE_17_length_53753_cov_6_069044_2, NODE_4_length_334280_cov_5_907137_278